MetaCyc:L-lysine biosynthesis VI in an organism or community that the file does not name
Subsystem of Model Exported from COBRA Toolbox (emilpaulitz/PCM), a genome-scale metabolic model of an organism or community that the file does not name. It holds 7 reactions and 9 genes.

1. ATP:L-aspartate 4-phosphotransferase, EC 2.7.2.4
   Adenosine 5-triphosphate + Aspartate → Adenosine 5-diphosphate + Aspartyl-4-phosphate  (chloroplast)
   Genes: ATBla_1_1G37930 or ATBla_1_3G11080 or ATBla_1_4G26780 or ATBla_1_5G21210

2. L-Aspartate-4-semialdehyde:NADP+ oxidoreductase (phosphorylating), EC 1.2.1.11
   Nicotinamide adenine dinucleotide phosphate + Orthophosphate + Aspartate 4-semialdehyde ⇌ Nicotinamide adenine dinucleotide phosphate - reduced + H+, proton + Aspartyl-4-phosphate  (chloroplast)

3. LL-2,6-diaminoheptanedioate:2-oxoglutarate aminotransferase, EC 2.6.1.83
   alpha-Ketoglutarate, 2-Oxoglutarate + Diaminopimelate ⇌ H2O, water + Glutamate + H+, proton + 2,3,4,5-Tetrahydrodipicolinate  (chloroplast)
   Genes: ATBla_1_4G40600

4. DAP aminotransferase, EC 2.6.1.83
   H2O, water + Glutamate + H+, proton + 2,3,4,5-Tetrahydrodipicolinate → alpha-Ketoglutarate, 2-Oxoglutarate + Diaminopimelate  (chloroplast)
   Genes: ATBla_1_4G40600

5. LL-2,6-Diaminoheptanedioate 2-epimerase, EC 5.1.1.7
   Diaminopimelate ⇌ meso-Diaminopimelate  (chloroplast)
   Genes: ATBla_1_3G49210

6. DAP decarboxylase, EC 4.1.1.20
   H+, proton + meso-Diaminopimelate → CO2, carbon dioxide + Lysine  (chloroplast)
   Genes: ATBla_1_3G23470 or ATBla_1_5G20180

7. Tetrahydrodipicolinate synthase, EC 4.3.3.7
   Pyruvate + Aspartate 4-semialdehyde → H2O, water + H+, proton + (2S,4S)-4-Hydroxy-2,3,4,5-tetrahydrodipicolinate  (chloroplast)
   Genes: ATBla_1_2G44640